# Phospholipid Biosynthesis CL(15:0cycw5/17:0cycw7/17:0cycw7/16:1(9Z)) (SMP0121480, PW122788)

Organism: Pseudomonas aeruginosa
Category: Metabolic
Propagated by homology from PW001152

## Reactions and transport
1. Dihydroxyacetone phosphate + Hydrogen Ion + NADPH => NADP + Glycerol 3-phosphate; catalysed by glycerol-3-phosphate dehydrogenase (aerobic); EC 1.1.1.94
2. CDP-DG(17:0cycw7/16:1(9Z)) + Glycerol 3-phosphate => Cytidine monophosphate + Hydrogen Ion + PGP(17:0cycw7/16:1(9Z)); EC 2.7.8.5
3. Water + PGP(17:0cycw7/16:1(9Z)) => PG(17:0cycw7/16:1(9Z)) + Phosphate; catalysed by phosphatidylglycerophosphatase
4. PG(15:0cycw5/17:0cycw7) + PG(17:0cycw7/16:1(9Z)) => Glycerol + CL(15:0cycw5/17:0cycw7/17:0cycw7/16:1(9Z)); catalysed by cardiolipin synthase (clsA); EC 2.7.8.-
5. Glycerol 3-phosphate + 9,10-Methylenetetradecanoyl-CoA => Coenzyme A + LPA(15:0cycw5/0:0); catalysed by Glycerol-3-phosphate acyltransferase (plsB)
6. LPA(15:0cycw5/0:0) + acyl-[acp] => a holo-[acyl-carrier protein] + PA(15:0cycw5/17:0cycw7); EC 2.3.1.51
7. Cytidine triphosphate + Hydrogen Ion + PA(15:0cycw5/17:0cycw7) => CDP-DG(15:0cycw5/17:0cycw7) + Pyrophosphate
8. CDP-DG(15:0cycw5/17:0cycw7) + L-Serine => Cytidine monophosphate + Hydrogen Ion + PS(15:0cycw5/17:0cycw7)
9. Hydrogen Ion + PS(15:0cycw5/17:0cycw7) => Carbon dioxide + PE(15:0cycw5/17:0cycw7); catalysed by Phosphatidylserine decarboxylase proenzyme (psd)
10. PE(15:0cycw5/17:0cycw7) + PG(17:0cycw7/16:1(9Z)) => Ethanolamine + CL(15:0cycw5/17:0cycw7/17:0cycw7/16:1(9Z))
11. LPA(15:0cycw5/0:0) + 9,10-Methylenehexadecanoyl-CoA => Coenzyme A + PA(15:0cycw5/17:0cycw7)
12. acyl-[acp] + Glycerol 3-phosphate => a holo-[acyl-carrier protein] + LPA(15:0cycw5/0:0); catalysed by Glycerol-3-phosphate acyltransferase (plsB); EC 2.3.1.15

## Linked pathways
Glycolysis and Pyruvate Dehydrogenase (SMP0000807) via Dihydroxyacetone phosphate

## Proteins
Cardiolipin synthase A (clsA, B7V5T6); acyl-[acp]; Phosphatidylserine decarboxylase proenzyme (psd, A6VD70); Glycerol-3-phosphate acyltransferase (plsB, B7V2U0)

## Metabolites
9,10-Methylenehexadecanoyl-CoA; 9,10-Methylenetetradecanoyl-CoA; CDP-DG(15:0cycw5/17:0cycw7); CDP-DG(17:0cycw7/16:1(9Z)); CL(15:0cycw5/17:0cycw7/17:0cycw7/16:1(9Z)); Carbon dioxide; Coenzyme A; Cytidine monophosphate; Cytidine triphosphate; Dihydroxyacetone phosphate; Ethanolamine; Glycerol; Glycerol 3-phosphate; Hydrogen Ion; L-Serine; LPA(15:0cycw5/0:0); NADP; NADPH; PA(15:0cycw5/17:0cycw7); PE(15:0cycw5/17:0cycw7); PG(15:0cycw5/17:0cycw7); PG(17:0cycw7/16:1(9Z)); PGP(17:0cycw7/16:1(9Z)); PS(15:0cycw5/17:0cycw7); Phosphate; Pyrophosphate; Water; a holo-[acyl-carrier protein]

## Description
Phospholipids are membrane components in P. aeruginosa. All phospholipids contain sn-glycerol-3-phosphate esterified with fatty acids at the sn-1 and sn-2 positions. The reaction starts from a glycerone phosphate (dihydroxyacetone phosphate) produced in glycolysis. The glycerone phosphate is transformed into an sn-glycerol 3-phosphate (glycerol 3 phosphate) by NADPH-driven glycerol-3-phosphate dehydrogenase. sn-Glycerol 3-phosphate is transformed to a 1-acyl-sn-glycerol 3-phosphate (lysophosphatidic acid). This can be achieved by an sn-glycerol-3-phosphate acyltransferase that interacts either with a long-chain acyl-CoA or with an acyl-[acp]. The 1-acyl-sn-glycerol 3-phosphate is transformed into a 1,2-diacyl-sn-glycerol 3-phosphate (phosphatidic acid) through a 1-acylglycerol-3-phosphate O-acyltransferase. This compound is then converted into a CPD-diacylglycerol through a CTP phosphatidate cytididyltransferase. CPD-diacylglycerol can be transformed either into an L-1-phosphatidylserine or an L-1-phosphatidylglycerol-phosphate through a phosphatidylserine synthase or a phosphatidylglycerophosphate synthase, respectively. The L-1-phosphatidylserine transforms into L-1-phosphatidylethanolamine through a phosphatidylserine decarboxylase. On the other hand, L-1-phosphatidylglycerol-phosphate gets transformed into an L-1-phosphatidyl-glycerol through a phosphatidylglycerophosphatase. These 2 products combine to produce a cardiolipin and an ethanolamine. The L-1 phosphatidyl-glycerol can also interact with cardiolipin synthase resulting in a glycerol and a cardiolipin.